One subsystem of Path2Models BMID000000142258, a genome-scale metabolic model of Thermoanaerobacterium thermosaccharolyticum M0795: 25 reactions and 26 genes.
The model assigns no subsystems; reactions are grouped by the KEGG pathway of their KEGG reaction, so a group may be only a fragment of its pathway. Arrows are two-way because the pipeline did not curate directions.

- H(+) + phosphate + L-selenocysteinyl-tRNA(Sec) ⇌ selenophosphate + L-seryl-tRNA(Sec) in the intracellular. selenophosphate:L-seryl-tRNASec selenium transferase (EC 2.9.1.1), encoded by Thethe_01682.
- H(+) + ATP + L-serine + tRNA(Sec) ⇌ diphosphate(3-) + AMP + L-seryl-tRNA(Sec) in the intracellular. L-serine:tRNASec ligase (AMP-forming) (EC 6.1.1.11), encoded by Thethe_00027.
- ATP + L-glutamate + tRNA(Glu) ⇌ diphosphate(3-) + AMP + L-glutamyl-tRNA(Glu) in the intracellular. L-glutamate:tRNA(Glu) ligase (AMP-forming) (EC 6.1.1.17, 6.1.1.24), encoded by Thethe_01098 or Thethe_00358.
- H2O + ATP + L-glutamine zwitterion + L-glutamyl-tRNA(Glu) ⇌ 2 H(+) + ADP + L-glutamate + Gln-tRNA(Gln) + phosphate in the intracellular. Glu-tRNA(Gln):L-glutamine amido-ligase(ADP-forming) (EC 6.3.5.7), encoded by Thethe_02165 or Thethe_02166 or Thethe_02167.
- H(+) + ATP + tRNA(Gln) + L-glutamate ⇌ diphosphate(3-) + AMP + L-glutamyl-tRNA(Glu) in the intracellular. L-Glutamate:tRNA(Gln) ligase (AMP-forming) (EC 6.1.1.24), encoded by Thethe_00358.
- H(+) + diphosphate(3-) + AMP + L-isoleucyl-tRNA(Ile) ⇌ L-isoleucine zwitterion + ATP + tRNA(Ile) in the intracellular. L-Isoleucine:tRNA(Ile) ligase (AMP-forming) (EC 6.1.1.5), encoded by Thethe_01174.
- H(+) + diphosphate(3-) + AMP + Asn-tRNA(Asn) ⇌ L-asparagine zwitterion + ATP + tRNA(Asn) in the intracellular. L-Asparagine:tRNA(Asn) ligase (AMP-forming) (EC 6.1.1.22), encoded by Thethe_01343.
- H(+) + diphosphate(3-) + AMP + L-histidyl-tRNA(His) ⇌ L-histidine zwitterion + ATP + tRNA(His) in the intracellular. L-Histidine:tRNA(His) ligase (AMP-forming) (EC 6.1.1.21), encoded by Thethe_01205.
- H(+) + diphosphate(3-) + AMP + L-phenylalanyl-tRNA(Phe) ⇌ ATP + tRNA(Phe) + L-phenylalanine in the intracellular. L-Phenylalanine:tRNA(Ala) ligase (AMP-forming) (EC 6.1.1.20), encoded by Thethe_01812 or Thethe_01813.
- 2 H(+) + diphosphate(3-) + AMP + Arg-tRNA(Arg) ⇌ ATP + L-argininium(1+) + tRNA(Arg) in the intracellular. L-Arginine:tRNA(Arg) ligase (AMP-forming) (EC 6.1.1.19), encoded by Thethe_00209.
- H(+) + ATP + L-cysteine zwitterion + tRNA(Cys) ⇌ diphosphate(3-) + AMP + L-cysteinyl-tRNA(Cys) in the intracellular. L-Cysteine:tRNA(Cys) ligase (AMP-forming) (EC 6.1.1.16), encoded by Thethe_00360.
- H(+) + diphosphate(3-) + AMP + glycyl-tRNA(Gly) ⇌ glycine + ATP + tRNA(Gly) in the intracellular. glycine:tRNA(Gly) ligase (AMP-forming) (EC 6.1.1.14), encoded by Thethe_01155.
- ATP + L-aspartate(1-) + tRNA(Asp) ⇌ diphosphate(3-) + AMP + L-aspartyl-tRNA(Asn) in the intracellular. L-Aspartate:tRNA(Asp) ligase (AMP-forming) (EC 6.1.1.12, 6.1.1.23), encoded by Thethe_01206.
- H2O + ATP + L-glutamine zwitterion + L-aspartyl-tRNA(Asn) ⇌ 2 H(+) + ADP + L-glutamate + Asn-tRNA(Asn) + phosphate in the intracellular. Asp-tRNA(Asn):L-glutamine amido-ligase (ADP-forming) (EC 6.3.5.6), encoded by Thethe_02165 or Thethe_02166 or Thethe_02167.
- H(+) + diphosphate(3-) + AMP + L-seryl-tRNA(Ser) ⇌ ATP + L-serine + tRNA(Ser) in the intracellular. L-Serine:tRNA(Ser) ligase (AMP-forming) (EC 6.1.1.11), encoded by Thethe_00027.
- H(+) + diphosphate(3-) + AMP + Met-tRNA(Met) ⇌ ATP + L-methionine zwitterion + tRNA(Met) in the intracellular. L-Methionine:tRNAMet ligase (AMP-forming) (EC 6.1.1.10), encoded by Thethe_00094.
- H(+) + diphosphate(3-) + AMP + L-valyl-tRNA(Val) ⇌ L-valine zwitterion + ATP + tRNA(Val) in the intracellular. L-Valine:tRNAVal ligase (AMP-forming) (EC 6.1.1.9), encoded by Thethe_00995.
- H(+) + diphosphate(3-) + AMP + Ala-tRNA(Ala) ⇌ ATP + L-alanine zwitterion + tRNA(Ala) in the intracellular. L-Alanine:tRNA(Ala) ligase (AMP-forming) (EC 6.1.1.7), encoded by Thethe_01228.
- H(+) + ATP + L-lysinium(1+) + MNXM95609 ⇌ diphosphate(3-) + AMP + L-lysyl-tRNA(Lys) in the intracellular. L-Lysine:tRNALys ligase (AMP-forming) (EC 6.1.1.6), encoded by Thethe_00329.
- H(+) + diphosphate(3-) + AMP + Leu-tRNA(Leu) ⇌ L-leucine zwitterion + ATP + tRNA(Leu) in the intracellular. L-Leucine:tRNA(Leu) ligase (AMP-forming) (EC 6.1.1.4), encoded by Thethe_02420.
- H(+) + diphosphate(3-) + AMP + L-threonyl-tRNA(Thr) ⇌ L-threonine zwitterion + ATP + tRNA(Thr) in the intracellular. L-Threonine:tRNA(Thr) ligase (AMP-forming) (EC 6.1.1.3), encoded by Thethe_01821.
- H(+) + diphosphate(3-) + AMP + L-tryptophyl-tRNA(Trp) ⇌ ATP + tRNA(Trp) + L-tryptophan zwitterion in the intracellular. L-Tryptophan -tRNA(Trp) ligase (AMP-forming) (EC 6.1.1.2), encoded by Thethe_01431.
- H(+) + diphosphate(3-) + AMP + L-tyrosyl-tRNA(Tyr) ⇌ ATP + L-tyrosine zwitterion + tRNA(Tyr) in the intracellular. L-Tyrosine:tRNA(Tyr) ligase (AMP-forming) (EC 6.1.1.1), encoded by Thethe_02305.
- H(+) + diphosphate(3-) + AMP + L-prolyl-tRNA(Pro) ⇌ L-proline + ATP + tRNA(Pro) in the intracellular. L-proline:tRNA(Pro) ligase (AMP-forming) (EC 6.1.1.15), encoded by Thethe_00356.
- (6S)-5,6,7,8-tetrahydrofolate + N-formylmethionyl-tRNA(fMet) ⇌ 10-formyltetrahydrofolate(2-) + Met-tRNA(Met) in the intracellular. 10-Formyltetrahydrofolate:L-methionyl-tRNA N-formyltransferase (EC 2.1.2.9), encoded by Thethe_01492.

Genes: Thethe_01682, Thethe_01492, Thethe_01098, Thethe_00358, Thethe_01174, Thethe_01343, Thethe_01205, Thethe_01812, Thethe_01813, Thethe_00209, Thethe_00360, Thethe_01155, Thethe_01206, Thethe_00027, Thethe_00094, Thethe_00995, Thethe_01228, Thethe_00329, Thethe_02420, Thethe_01821, Thethe_01431, Thethe_02305, Thethe_00356, Thethe_02165, Thethe_02166, Thethe_02167

Subsystem: Aminoacyl-tRNA biosynthesis